Pentose phosphate pathway in an organism or community that the file does not name
Subsystem of photoautotrophy (WiFuchs/cvmax), a genome-scale metabolic model of an organism or community that the file does not name. It holds 12 reactions and 11 genes.
The model file names no subsystems; reactions are grouped by the subsystem or pathway that their identifiers have in BiGG, VMH, KEGG or MetaCyc, so a group may be only a fragment of its pathway.

1. sedoheptulose-bisphosphatase, EC 3.1.3.11, 3.1.3.37
   H2O + Sedoheptulose 1,7-bisphosphate => Phosphate + Sedoheptulose 7-phosphate  (chloroplast)
   Genes: maker_Scaffold_106-snap-gene-0.69

2. transaldolase, EC 2.2.1.2
   D-glyceraldehyde 3-phosphate + Sedoheptulose 7-phosphate <=> D-Erythrose 4-phosphate + beta-D-Fructose 6-phosphate  (chloroplast)
   Genes: genemark_Scaffold_185-abinit-gene-0.3

3. Glucose-6-phosphate isomerase, EC 5.1.3.15, 5.3.1.9
   alpha-D-glucose 6 phosphate <=> beta-D-glucose 6-phosphate  (cytoplasm)
   Genes: maker_Scaffold_1569-augustus-gene-0.34

4. glucose-6-phosphate-1-dehydrogenase (g6p-B), EC 1.1.1.363, 1.1.1.49
   beta-D-glucose 6-phosphate + Nicotinamide adenine dinucleotide phosphate => 6-phospho-D-glucono-1,5-lactone + H+ + Nicotinamide adenine dinucleotide phosphate - reduced  (cytoplasm)
   Genes: maker_Scaffold_992-augustus-gene-0.151

5. glucose-6-phosphate-1-dehydrogenase (g6p-A), EC 1.1.1.49
   alpha-D-glucose 6 phosphate + Nicotinamide adenine dinucleotide phosphate => 6-phospho-D-glucono-1,5-lactone + H+ + Nicotinamide adenine dinucleotide phosphate - reduced  (cytoplasm)
   Genes: maker_Scaffold_992-augustus-gene-0.151

6. glucose 6-phosphate dehydrogenase (g6p-A), EC 1.1.1.49
   alpha-D-glucose 6 phosphate + Nicotinamide adenine dinucleotide phosphate => 6-phospho-D-glucono-1,5-lactone + H+ + Nicotinamide adenine dinucleotide phosphate - reduced  (chloroplast)
   Genes: maker_Scaffold_2075-augustus-gene-0.31 Closed in the default model.

7. 6-phosphogluconolactonase, EC 3.1.1.31
   6-phospho-D-glucono-1,5-lactone + H2O => 6-Phospho-D-gluconate + H+  (chloroplast)
   Genes: maker_Scaffold_54-augustus-gene-0.210

8. 6-phosphogluconate dehydrogenase, EC 1.1.1.351, 1.1.1.44
   6-Phospho-D-gluconate + Nicotinamide adenine dinucleotide phosphate => CO2 + Nicotinamide adenine dinucleotide phosphate - reduced + D-Ribulose 5-phosphate  (chloroplast)
   Genes: augustus_masked_Scaffold_38-abinit-gene-0.2

9. glucose 6-phosphate dehydrogenase (g6p-B), EC 1.1.1.363, 1.1.1.49
   beta-D-glucose 6-phosphate + Nicotinamide adenine dinucleotide phosphate => 6-phospho-D-glucono-1,5-lactone + H+ + Nicotinamide adenine dinucleotide phosphate - reduced  (chloroplast)
   Genes: maker_Scaffold_2075-augustus-gene-0.31 Closed in the default model.

10. Gluconokinase, EC 2.7.1.12
   ATP + D-Gluconate => 6-Phospho-D-gluconate + ADP + H+  (chloroplast)
   Genes: augustus_masked_Scaffold_2722-abinit-gene-0.0

11. Phosphopentosemutase, EC 5.4.2, 5.4.2.2, 5.4.2.7
   alpha-D-Ribose 1-phosphate <=> alpha-D-Ribose 5-phosphate  (chloroplast)
   Genes: maker_Scaffold_1137-snap-gene-0.128

12. Ribose-phosphate diphosphokinase, chloroplast, EC 2.7.6.1
   ATP + alpha-D-Ribose 5-phosphate <=> AMP + H+ + 5-Phospho-alpha-D-ribose 1-diphosphate  (chloroplast)
   Genes: genemark_Scaffold_593-abinit-gene-0.22 or genemark_Scaffold_565-abinit-gene-0.15

Genes: maker_Scaffold_106-snap-gene-0.69, maker_Scaffold_1569-augustus-gene-0.34, maker_Scaffold_992-augustus-gene-0.151, maker_Scaffold_2075-augustus-gene-0.31, augustus_masked_Scaffold_2722-abinit-gene-0.0, augustus_masked_Scaffold_38-abinit-gene-0.2, maker_Scaffold_54-augustus-gene-0.210, maker_Scaffold_1137-snap-gene-0.128, genemark_Scaffold_593-abinit-gene-0.22, genemark_Scaffold_565-abinit-gene-0.15, genemark_Scaffold_185-abinit-gene-0.3